One subsystem of SRR9219946.asm1 (Gibbons-Lab/2021_microbiome_course_data), a genome-scale metabolic model of an organism or community that the file does not name: 47 reactions and 19 genes.
The model file names no subsystems; reactions are grouped by the subsystem or pathway that their identifiers have in BiGG, VMH, KEGG or MetaCyc, so a group may be only a fragment of its pathway.

reaction | equation | compartment | EC | gene rule | PMID
Adenylate kinase (Inorganic triphosphate) | AMP + Inorganic triphosphate <=> ADP + Diphosphate | cytosol | 2.7.4.3 | k141_203_20 | -
Adenylate kinase (Inorganic triphosphate) | AMP + Inorganic triphosphate <=> ADP + Diphosphate | cytosol | - | k141_203_20 | -
NCAIR synthetase and NCAIR mutase | 5-amino-1-(5-phospho-D-ribosyl)imidazole + ATP + Bicarbonate => 5-amino-1-(5-phospho-D-ribosyl)imidazole-4-carboxylate + ADP + H+ + Phosphate | cytosol | - | k141_79_11 and k141_79_12 | -
ATP pyridoxal 5'-phosphotransferase | ATP + Pyridoxamine => ADP + Pyridoxamine 5'-phosphate + H+ | cytosol | - | k141_131_150 | -
Carbamate kinase | ATP + CO2 + Ammonium => ADP + Carbamoyl phosphate + 2 H+ | cytosol | - | k141_64_111 | -
Aspartate carbamoyltransferase | L-Aspartate + Carbamoyl phosphate => N-Carbamoyl-L-aspartate + H+ + Phosphate | cytosol | - | k141_40_38 | -
DTTP cytidine 5'-phosphotransferase | Cytidine + DTTP <=> CMP + DTDP + H+ | cytosol | - | k141_103_2 | -
CTP synthase  NH3 | ATP + Ammonium + UTP => ADP + CTP + 2 H+ + Phosphate | cytosol | 6.3.4.2 | k141_64_216 | -
Cytidine kinase (ATP) | ATP + Cytidine => ADP + CMP + H+ | cytosol | - | k141_103_2 | -
Cytidine kinase (GTP) | Cytidine + GTP => CMP + GDP + H+ | cytosol | - | k141_103_2 | -
Cytidylate kinase (dCMP,dGTP) | Cytidine + DGTP <=> CMP + DGDP + H+ | cytosol | - | k141_103_2 | -
DATP cytidine 5'-phosphotransferase | Cytidine + DATP => CMP + DADP + H+ | cytosol | - | k141_103_2 | -
DATP uridine 5'-phosphotransferase | DATP + Uridine => DADP + UMP + H+ | cytosol | - | k141_103_2 | -
DCTP cytidine 5'-phosphotransferase | Cytidine + DCTP => CMP + DCDP + H+ | cytosol | - | k141_103_2 | -
DGTP uridine 5'-phosphotransferase | DGTP + Uridine => DGDP + UMP + H+ | cytosol | - | k141_103_2 | -
Dihydoorotic acid dehydrogenase NAD | (S)-Dihydroorotate + NAD+ => H+ + NADH + Orotate | cytosol | - | k141_164_122 | -
Deoxyribokinase | ATP + Deoxyribose => 2-Deoxy-D-ribose 5-phosphate + ADP + H+ | cytosol | - | k141_116_87 | -
DTTP uridine 5'-phosphotransferase | DTTP + Uridine => DTDP + UMP + H+ | cytosol | - | k141_103_2 | -
DUTP cytidine 5'-phosphotransferase | Cytidine + DUTP => CMP + DUDP + H+ | cytosol | - | k141_103_2 | -
DUTP diphosphatase | DUTP + H2O => DUMP + Diphosphate + H+ | cytosol | - | k141_129_17 | -
5'-nucleotidase (dUMP) | DUMP + H2O => Deoxyuridine + Phosphate | cytosol | - | k141_157_111 | -
Deoxyuridine phosphorylase | Deoxyuridine + Phosphate <=> 2-Deoxy-D-ribose 1-phosphate + Uracil | cytosol | - | k141_148_143 or k141_148_145 | -
Purine-nucleoside phosphorylase (Deoxyadenosine) | Deoxyadenosine + Phosphate <=> 2-Deoxy-D-ribose 1-phosphate + Adenine | cytosol | - | k141_148_145 | -
Purine-nucleoside phosphorylase (Deoxyguanosine) | Deoxyguanosine + Phosphate <=> 2-Deoxy-D-ribose 1-phosphate + Guanine | cytosol | - | k141_148_145 | -
Purine-nucleoside phosphorylase (Deoxyinosine) | Deoxyinosine + Phosphate <=> 2-Deoxy-D-ribose 1-phosphate + Hypoxanthine | cytosol | - | k141_148_145 | -
Purine-nucleoside phosphorylase (Inosine) | Inosine + Phosphate <=> Hypoxanthine + Alpha-D-Ribose 1-phosphate | cytosol | - | k141_148_145 | -
Purine-nucleoside phosphorylase (Adenosine) | Adenosine + Phosphate <=> Adenine + Alpha-D-Ribose 1-phosphate | cytosol | - | k141_148_145 | -
Purine-nucleoside phosphorylase (Xanthosine) | Phosphate + Xanthosine <=> Alpha-D-Ribose 1-phosphate + Xanthine | cytosol | - | k141_148_145 | -
Pyrimidine-nucleoside phosphorylase (cytosine) | Cytidine + Phosphate <=> Cytosine + Alpha-D-Ribose 1-phosphate | cytosol | - | k141_148_143 | -
DUTP uridine 5'-phosphotransferase | DUTP + Uridine => DUDP + UMP + H+ | cytosol | - | k141_103_2 | -
Glutamyl-tRNA synthetase | ATP + L-Glutamate + TRNA (Glu) => AMP + L-Glutamyl-tRNA(Glu) + Diphosphate | cytosol | - | k141_111_132 | -
5-Methylcytosine aminohydrolase | 5-Methylcytosine + H2O + H+ => Ammonium + Thymine | cytosol | 3.5.4.1 | k141_1_111 or k141_203_150 | -
Nucleoside triphosphate pyrophosphorylase (ditp) | DITP(4-) + H2O => DIMP C10H12N4O7P + Diphosphate + H+ | cytosol | - | k141_64_24 | -
Nucleoside triphosphate pyrophosphorylase (xtp) | H2O + XTP => Diphosphate + Xanthosine 5'-phosphate + H+ | cytosol | - | k141_64_24 | -
Nucleoside triphosphate pyrophosphorylase (dgtp) | DGTP + H2O => DGMP + Diphosphate + H+ | cytosol | - | k141_64_24 | -
Nucleoside triphosphate pyrophosphorylase (gtp) | GTP + H2O => GMP + Diphosphate + H+ | cytosol | - | k141_64_24 | -
Nucleoside triphosphate pyrophosphorylase (utp) | H2O + UTP => Diphosphate + UMP + H+ | cytosol | - | k141_64_24 | -
Nucleoside triphosphate pyrophosphorylase (itp) | H2O + ITP => IMP + Diphosphate + H+ | cytosol | - | k141_64_24 | -
Purine-nucleoside phosphorylase (Guanosine) | Guanosine + Phosphate => Guanine + Alpha-D-Ribose 1-phosphate | cytosol | - | k141_148_145 | -
Pyrimidine-nucleoside phosphorylase (uracil) | Phosphate + Uridine => Alpha-D-Ribose 1-phosphate + Uracil | cytosol | - | k141_148_143 | -
UTP cytidine 5'-phosphotransferase | Cytidine + UTP => CMP + UDP + H+ | cytosol | - | k141_103_2 | -
DCTP uridine 5'-phosphotransferase | DCTP + Uridine => DCDP + UMP + H+ | cytosol | - | k141_103_2 | -
UTP uridine 5'-phosphotransferase | Uridine + UTP => UDP + UMP + H+ | cytosol | - | k141_103_2 | -
Uridine kinase (ATP:Uridine) | ATP + Uridine => ADP + UMP + H+ | cytosol | - | k141_103_2 | -
Uridine kinase (GTP:Uridine) | GTP + Uridine => GDP + UMP + H+ | cytosol | - | k141_103_2 | -
Uridine kinase (ITP:Uridine) | ITP + Uridine => IDP + UMP + H+ | cytosol | - | k141_103_2 | -
ITP cytidine 5'-phosphotransferase | Cytidine + ITP => CMP + IDP + H+ | cytosol | - | k141_117_112 | -

Genes: k141_203_20, k141_79_11, k141_79_12, k141_40_38, k141_131_150, k141_64_111, k141_103_2, k141_64_216, k141_164_122, k141_116_87, k141_148_143, k141_148_145, k141_129_17, k141_111_132, k141_1_111, k141_203_150, k141_157_111, k141_64_24, k141_117_112

Subsystem: Nucleotide Metabolism